One subsystem of SR (SysBioChalmers/EnzymeConstrained_humanModels), a genome-scale metabolic model of Homo sapiens: 109 reactions and 6 genes.

- CoA + O-butanoylcarnitine ⇌ butyryl-CoA + L-carnitine in the mitochondria. HMR_0161 (EC 2.3.1.7), encoded by CRAT or CPT2. PMID 12133002, 4475632, 5810070.
- L-carnitine [cytosol] + O-butanoylcarnitine [mitochondria] ⇌ L-carnitine [mitochondria] + O-butanoylcarnitine [cytosol]. HMR_0160, encoded by SLC25A20. PMID 14598172, 18406340, 6361812, 8132483, 1735445, 1988962, 2351134, 2355017, 7892212.
- L-carnitine [mitochondria] + L-octanoylcarnitine [cytosol] ⇌ L-carnitine [cytosol] + L-octanoylcarnitine [mitochondria]. HMR_0162, encoded by SLC25A20. PMID 14598172, 18406340, 6361812, 8132483, 1735445, 1988962, 2351134, 2355017, 7892212.
- L-carnitine [cytosol] + O-propanoylcarnitine [mitochondria] ⇌ L-carnitine [mitochondria] + O-propanoylcarnitine [cytosol]. HMR_2596, encoded by SLC25A20. PMID 14598172, 18406340, 6361812, 8132483, 1735445, 1988962, 2351134, 2355017, 7892212.
- CoA + L-octanoylcarnitine ⇌ L-carnitine + octanoyl-CoA in the mitochondria. HMR_0163 (EC 2.3.1.137), encoded by CROT. PMID 1735445, 1988962, 2355017, 6361812, 7892212.
- L-carnitine [mitochondria] + O-acetylcarnitine [cytosol] → L-carnitine [cytosol] + O-acetylcarnitine [mitochondria]. HMR_2592, encoded by SLC25A20. PMID 14598172, 18406340, 6361812, 8132483, 1735445, 1988962, 2351134, 2355017, 7892212.
- dodecanoylcarnitine [mitochondria] + L-carnitine [cytosol] ⇌ dodecanoylcarnitine [cytosol] + L-carnitine [mitochondria]. HMR 2603, encoded by SLC22A1 or SLC25A20 or SLC22A4.
- CoA + O-acetylcarnitine ⇌ acetyl-CoA + L-carnitine in the mitochondria. HMR_2593 (EC 2.3.1.7), encoded by CRAT or CPT2. PMID 14598172, 2351134, 6361812, 8132483.
- CoA + O-propanoylcarnitine ⇌ L-carnitine + propanoyl-CoA in the mitochondria. HMR_2598 (EC 2.3.1.7), encoded by CRAT or CPT2. PMID 12133002, 4475632, 5810070.
- L-carnitine [mitochondria] + malonyl-carnitin [cytosol] → L-carnitine [cytosol] + malonyl-carnitin [mitochondria]. HMR_2600, encoded by SLC22A1 or SLC25A20 or SLC22A4. PMID 14598172, 18406340, 6361812, 8132483, 1735445, 1988962, 2351134, 2355017, 7892212.
- L-carnitine [cytosol] + tridecanoylcarnitine [mitochondria] ⇌ L-carnitine [mitochondria] + tridecanoylcarnitine [cytosol]. HMR_2606, encoded by SLC22A1 or SLC25A20 or SLC22A4.
- CoA + malonyl-carnitin ⇌ L-carnitine + malonyl-CoA in the mitochondria. HMR_2601 (EC 2.3.1.7), encoded by CRAT or CPT2. PMID 1735445, 1988962, 2355017, 6361812, 7892212.
- CoA + dodecanoylcarnitine ⇌ lauroyl-CoA + L-carnitine in the mitochondria. Carnitine O-Acetyltransferase (EC 2.3.1.7), encoded by CRAT or CPT2.
- CoA + tridecanoylcarnitine ⇌ L-carnitine + tridecanoyl-CoA in the mitochondria. HMR_2607 (EC 2.3.1.7), encoded by CRAT or CPT2.
- L-carnitine [cytosol] + tetradecanoylcarnitine [mitochondria] ⇌ L-carnitine [mitochondria] + tetradecanoylcarnitine [cytosol]. HMR 2609, encoded by SLC22A1 or SLC25A20 or SLC22A4.
- CoA + tetradecanoylcarnitine ⇌ L-carnitine + myristoyl-CoA in the mitochondria. Carnitine O-Acetyltransferase (EC 2.3.1.7), encoded by CRAT or CPT2.
- L-carnitine [cytosol] + tetradecenoylcarnitine(5) [mitochondria] ⇌ L-carnitine [mitochondria] + tetradecenoylcarnitine(5) [cytosol]. HMR_2612, encoded by SLC22A1 or SLC25A20 or SLC22A4.
- (9E)-tetradecenoyl-CoA + L-carnitine ⇌ CoA + tetradecenoylcarnitine(5) in the mitochondria. Carnitine O-Acetyltransferase (EC 2.3.1.7), encoded by CRAT or CPT2.
- L-carnitine [cytosol] + tetradecenoylcarnitine(7) [mitochondria] ⇌ L-carnitine [mitochondria] + tetradecenoylcarnitine(7) [cytosol]. HMR_2616, encoded by SLC22A1 or SLC25A20 or SLC22A4.
- (7Z)-tetradecenoyl-CoA + L-carnitine ⇌ CoA + tetradecenoylcarnitine(7) in the mitochondria. HMR_2618 (EC 2.3.1.7), encoded by CRAT or CPT2.
- L-carnitine [cytosol] + tetradecenoylcarnitine(9) [mitochondria] ⇌ L-carnitine [mitochondria] + tetradecenoylcarnitine(9) [cytosol]. HMR 2621, encoded by SLC22A1 or SLC25A20 or SLC22A4.
- 5-tetradecenoyl-CoA + L-carnitine ⇌ CoA + tetradecenoylcarnitine(9) in the mitochondria. Carnitine O-Acetyltransferase (EC 2.3.1.7), encoded by CRAT or CPT2.
- L-carnitine [cytosol] + pentadecanoylcarnitine [mitochondria] ⇌ L-carnitine [mitochondria] + pentadecanoylcarnitine [cytosol]. HMR 2624, encoded by SLC22A1 or SLC25A20 or SLC22A4.
- CoA + pentadecanoylcarnitine ⇌ L-carnitine + pentadecanoyl-CoA in the mitochondria. HMR_2625 (EC 2.3.1.7), encoded by CRAT or CPT2.
- L-carnitine [cytosol] + L-palmitoylcarnitine [mitochondria] ⇌ L-carnitine [mitochondria] + L-palmitoylcarnitine [cytosol]. HMR_2629, encoded by SLC22A1 or SLC25A20 or SLC22A4. PMID 14598172, 18406340, 6361812, 8132483, 1735445, 1988962, 2351134, 2355017, 7892212, 9399886.
- CoA + L-palmitoylcarnitine ⇌ L-carnitine + palmitoyl-CoA in the mitochondria. HMR_2630 (EC 2.3.1.7), encoded by CRAT or CPT2. PMID 1735445, 1988962, 2355017, 6361812, 7892212, 7711730.
- hexadecenoylcarnitine(9) [mitochondria] + L-carnitine [cytosol] ⇌ hexadecenoylcarnitine(9) [cytosol] + L-carnitine [mitochondria]. HMR 2634, encoded by SLC22A1 or SLC25A20 or SLC22A4.
- 7-hexadecenoyl-CoA + L-carnitine ⇌ CoA + hexadecenoylcarnitine(9) in the mitochondria. Carnitine O-Acetyltransferase (EC 2.3.1.7), encoded by CRAT or CPT2.
- L-carnitine [cytosol] + palmitoleoyl-carnitine [mitochondria] ⇌ L-carnitine [mitochondria] + palmitoleoyl-carnitine [cytosol]. HMR_2638, encoded by SLC22A1 or SLC25A20 or SLC22A4. PMID 14598172, 18406340, 6361812, 8132483, 1735445, 1988962, 2351134, 2355017, 7892212.
- CoA + palmitoleoyl-carnitine ⇌ L-carnitine + palmitoleoyl-CoA in the mitochondria. HMR_2640 (EC 2.3.1.7), encoded by CRAT or CPT2. PMID 1735445, 1988962, 2355017, 6361812, 7892212.
- heptadecanoylcarnitine [mitochondria] + L-carnitine [cytosol] ⇌ heptadecanoylcarnitine [cytosol] + L-carnitine [mitochondria]. HMR 2644, encoded by SLC22A1 or SLC25A20 or SLC22A4.
- CoA + heptadecanoylcarnitine ⇌ heptadecanoyl-CoA + L-carnitine in the mitochondria. HMR_2646 (EC 2.3.1.7), encoded by CRAT or CPT2.
- heptadecenoylcarnitine(7) [mitochondria] + L-carnitine [cytosol] ⇌ heptadecenoylcarnitine(7) [cytosol] + L-carnitine [mitochondria]. HMR 2649, encoded by SLC22A1 or SLC25A20 or SLC22A4.
- (10Z)-heptadecenoyl-CoA + L-carnitine ⇌ CoA + heptadecenoylcarnitine(7) in the mitochondria. Carnitine O-Acetyltransferase (EC 2.3.1.7), encoded by CRAT or CPT2.
- heptadecenoylcarnitine(8) [mitochondria] + L-carnitine [cytosol] ⇌ heptadecenoylcarnitine(8) [cytosol] + L-carnitine [mitochondria]. HMR 2652, encoded by SLC22A1 or SLC25A20 or SLC22A4.
- 9-heptadecenoyl-CoA + L-carnitine ⇌ CoA + heptadecenoylcarnitine(8) in the mitochondria. Carnitine O-Acetyltransferase (EC 2.3.1.7), encoded by CRAT or CPT2.
- L-carnitine [cytosol] + stearoylcarnitine [mitochondria] ⇌ L-carnitine [mitochondria] + stearoylcarnitine [cytosol]. HMR_2655, encoded by SLC22A1 or SLC25A20 or SLC22A4.
- CoA + stearoylcarnitine ⇌ L-carnitine + stearoyl-CoA in the mitochondria. HMR_2656 (EC 2.3.1.7), encoded by CRAT or CPT2.
- L-carnitine [cytosol] + octadecenoylcarnitine(5) [mitochondria] ⇌ L-carnitine [mitochondria] + octadecenoylcarnitine(5) [cytosol]. HMR_2658, encoded by SLC22A1 or SLC25A20 or SLC22A4.
- (13Z)-octadecenoyl-CoA + L-carnitine ⇌ CoA + octadecenoylcarnitine(5) in the mitochondria. Carnitine O-Acetyltransferase (EC 2.3.1.7), encoded by CRAT or CPT2.
- L-carnitine [cytosol] + octadecenoylcarnitine(7) [mitochondria] ⇌ L-carnitine [mitochondria] + octadecenoylcarnitine(7) [cytosol]. HMR 2661, encoded by SLC22A1 or SLC25A20 or SLC22A4.
- CoA + octadecenoylcarnitine(7) ⇌ cis-vaccenoyl-CoA + L-carnitine in the mitochondria. HMR_2662 (EC 2.3.1.7), encoded by CRAT or CPT2.
- L-carnitine [cytosol] + L-oleoylcarnitine [mitochondria] ⇌ L-carnitine [mitochondria] + L-oleoylcarnitine [cytosol]. HMR_2664, encoded by SLC22A1 or SLC25A20 or SLC22A4. PMID 14598172, 18406340, 6361812, 8132483, 1735445, 1988962, 2351134, 2355017, 7892212.
- CoA + L-oleoylcarnitine ⇌ L-carnitine + oleoyl-CoA in the mitochondria. HMR_2665 (EC 2.3.1.7), encoded by CRAT or CPT2. PMID 1735445, 1988962, 2355017, 6361812, 7892212.
- (9E)-octadecenoylcarnitine [cytosol] + L-carnitine [mitochondria] ⇌ (9E)-octadecenoylcarnitine [mitochondria] + L-carnitine [cytosol]. HMR 2667, encoded by SLC22A1 or SLC25A20 or SLC22A4.
- (9E)-octadecenoyl-CoA + L-carnitine ⇌ (9E)-octadecenoylcarnitine + CoA in the mitochondria. Carnitine O-Acetyltransferase (EC 2.3.1.7), encoded by CRAT or CPT2.
- L-carnitine [cytosol] + octadecenoylcarnitine(11) [mitochondria] ⇌ L-carnitine [mitochondria] + octadecenoylcarnitine(11) [cytosol]. HMR 2670, encoded by SLC22A1 or SLC25A20 or SLC22A4.
- (7Z)-octadecenoyl-CoA + L-carnitine ⇌ CoA + octadecenoylcarnitine(11) in the mitochondria. Carnitine O-Acetyltransferase (EC 2.3.1.7), encoded by CRAT or CPT2.
- (6Z,9Z)-octadecadienoylcarnitine [cytosol] + L-carnitine [mitochondria] ⇌ (6Z,9Z)-octadecadienoylcarnitine [mitochondria] + L-carnitine [cytosol]. HMR 2673, encoded by SLC22A1 or SLC25A20 or SLC22A4.
- (6Z,9Z)-octadecadienoyl-CoA + L-carnitine ⇌ (6Z,9Z)-octadecadienoylcarnitine + CoA in the mitochondria. HMR_2674 (EC 2.3.1.7), encoded by CRAT or CPT2.
- L-carnitine [cytosol] + nonadecanoylcarnitine [mitochondria] ⇌ L-carnitine [mitochondria] + nonadecanoylcarnitine [cytosol]. HMR 2676, encoded by SLC22A1 or SLC25A20 or SLC22A4.
- CoA + nonadecanoylcarnitine ⇌ L-carnitine + nonadecanoyl-CoA in the mitochondria. Carnitine O-Acetyltransferase (EC 2.3.1.7), encoded by CRAT or CPT2.
- eicosanoylcarnitine [mitochondria] + L-carnitine [cytosol] ⇌ eicosanoylcarnitine [cytosol] + L-carnitine [mitochondria]. HMR 2679, encoded by SLC22A1 or SLC25A20 or SLC22A4.
- CoA + eicosanoylcarnitine ⇌ eicosanoyl-CoA + L-carnitine in the mitochondria. HMR_2680 (EC 2.3.1.7), encoded by CRAT or CPT2.
- eicosenoylcarnitine(7) [mitochondria] + L-carnitine [cytosol] ⇌ eicosenoylcarnitine(7) [cytosol] + L-carnitine [mitochondria]. HMR 2682, encoded by SLC22A1 or SLC25A20 or SLC22A4.
- (13Z)-eicosenoyl-CoA + L-carnitine ⇌ CoA + eicosenoylcarnitine(7) in the mitochondria. Carnitine O-Acetyltransferase (EC 2.3.1.7), encoded by CRAT or CPT2.
- eicosenoylcarnitine(9) [mitochondria] + L-carnitine [cytosol] ⇌ eicosenoylcarnitine(9) [cytosol] + L-carnitine [mitochondria]. HMR 2685, encoded by SLC22A1 or SLC25A20 or SLC22A4.
- (11Z)-eicosenoyl-CoA + L-carnitine ⇌ CoA + eicosenoylcarnitine(9) in the mitochondria. Carnitine O-Acetyltransferase (EC 2.3.1.7), encoded by CRAT or CPT2.
- eicosenoylcarnitine(11) [mitochondria] + L-carnitine [cytosol] ⇌ eicosenoylcarnitine(11) [cytosol] + L-carnitine [mitochondria]. HMR 2688, encoded by SLC22A1 or SLC25A20 or SLC22A4.
- 9-eicosenoyl-CoA + L-carnitine ⇌ CoA + eicosenoylcarnitine(11) in the mitochondria. Carnitine O-Acetyltransferase (EC 2.3.1.7), encoded by CRAT or CPT2.
- (8Z,11Z)-eicosadienoylcarnitine [cytosol] + L-carnitine [mitochondria] ⇌ (8Z,11Z)-eicosadienoylcarnitine [mitochondria] + L-carnitine [cytosol]. HMR 2691, encoded by SLC22A1 or SLC25A20 or SLC22A4.
- (8Z,11Z)-eicosadienoyl-CoA + L-carnitine ⇌ (8Z,11Z)-eicosadienoylcarnitine + CoA in the mitochondria. Carnitine O-Acetyltransferase (EC 2.3.1.7), encoded by CRAT or CPT2.
- (5Z,8Z,11Z)-eicosatrienoylcarnitine [cytosol] + L-carnitine [mitochondria] ⇌ (5Z,8Z,11Z)-eicosatrienoylcarnitine [mitochondria] + L-carnitine [cytosol]. HMR 2695, encoded by SLC22A1 or SLC25A20 or SLC22A4.
- (5Z,8Z,11Z)-eicosatrienoyl-CoA + L-carnitine ⇌ (5Z,8Z,11Z)-eicosatrienoylcarnitine + CoA in the mitochondria. Carnitine O-Acetyltransferase (EC 2.3.1.7), encoded by CRAT or CPT2.
- heneicosanoylcarnitine [mitochondria] + L-carnitine [cytosol] ⇌ heneicosanoylcarnitine [cytosol] + L-carnitine [mitochondria]. HMR 2700, encoded by SLC22A1 or SLC25A20 or SLC22A4.
- CoA + heneicosanoylcarnitine ⇌ heneicosanoyl-CoA + L-carnitine in the mitochondria. Carnitine O-Acetyltransferase (EC 2.3.1.7), encoded by CRAT or CPT2.
- docosanoylcarnitine [mitochondria] + L-carnitine [cytosol] ⇌ docosanoylcarnitine [cytosol] + L-carnitine [mitochondria]. HMR 2703, encoded by SLC22A1 or SLC25A20 or SLC22A4.
- CoA + docosanoylcarnitine ⇌ docosanoyl-CoA + L-carnitine in the mitochondria. Carnitine O-Acetyltransferase (EC 2.3.1.7), encoded by CRAT or CPT2.
- docosenoylcarnitine [mitochondria] + L-carnitine [cytosol] ⇌ docosenoylcarnitine [cytosol] + L-carnitine [mitochondria]. HMR 2706, encoded by SLC22A1 or SLC25A20 or SLC22A4.
- (13Z)-docosenoyl-CoA + L-carnitine ⇌ CoA + docosenoylcarnitine in the mitochondria. Carnitine O-Acetyltransferase (EC 2.3.1.7), encoded by CRAT or CPT2.
- docosenoylcarnitine(11) [mitochondria] + L-carnitine [cytosol] ⇌ docosenoylcarnitine(11) [cytosol] + L-carnitine [mitochondria]. HMR 2709, encoded by SLC22A1 or SLC25A20 or SLC22A4.
- (11Z)-docosenoyl-CoA + L-carnitine ⇌ CoA + docosenoylcarnitine(11) in the mitochondria. Carnitine O-Acetyltransferase (EC 2.3.1.7), encoded by CRAT or CPT2.
- L-carnitine [cytosol] + octadecatrienoylcarnitine [mitochondria] ⇌ L-carnitine [mitochondria] + octadecatrienoylcarnitine [cytosol]. HMR 2712, encoded by SLC22A1 or SLC25A20 or SLC22A4.
- CoA + octadecatrienoylcarnitine ⇌ L-carnitine + linolenoyl-CoA in the mitochondria. Carnitine O-Acetyltransferase (EC 2.3.1.7), encoded by CRAT or CPT2.
- (6Z,9Z,12Z,15Z)-octadecatetraenoylcarnitine [cytosol] + L-carnitine [mitochondria] ⇌ (6Z,9Z,12Z,15Z)-octadecatetraenoylcarnitine [mitochondria] + L-carnitine [cytosol]. HMR 2715, encoded by SLC22A1 or SLC25A20 or SLC22A4.
- (6Z,9Z,12Z,15Z)-octadecatetraenoyl-CoA + L-carnitine ⇌ (6Z,9Z,12Z,15Z)-octadecatetraenoylcarnitine + CoA in the mitochondria. HMR_2716 (EC 2.3.1.7), encoded by CRAT or CPT2.
- (8Z,11Z,14Z,17Z)-eicosatetraenoylcarnitine [cytosol] + L-carnitine [mitochondria] ⇌ (8Z,11Z,14Z,17Z)-eicosatetraenoylcarnitine [mitochondria] + L-carnitine [cytosol]. HMR 2718, encoded by SLC22A1 or SLC25A20 or SLC22A4.
- (8Z,11Z,14Z,17Z)-eicosatetraenoyl-CoA + L-carnitine ⇌ (8Z,11Z,14Z,17Z)-eicosatetraenoylcarnitine + CoA in the mitochondria. HMR_2719 (EC 2.3.1.7), encoded by CRAT or CPT2.
- (5Z,8Z,11Z,14Z,17Z)-eicosapentaenoylcarnitine [cytosol] + L-carnitine [mitochondria] ⇌ (5Z,8Z,11Z,14Z,17Z)-eicosapentaenoylcarnitine [mitochondria] + L-carnitine [cytosol]. HMR 2722, encoded by SLC22A1 or SLC25A20 or SLC22A4.
- (5Z,8Z,11Z,14Z,17Z)-eicosapentaenoyl-CoA + L-carnitine ⇌ (5Z,8Z,11Z,14Z,17Z)-eicosapentaenoylcarnitine + CoA in the mitochondria. HMR_2724 (EC 2.3.1.7), encoded by CRAT or CPT2.
- (7Z,10Z,13Z,16Z,19Z)-docosapentaenoylcarnitine [cytosol] + L-carnitine [mitochondria] ⇌ (7Z,10Z,13Z,16Z,19Z)-docosapentaenoylcarnitine [mitochondria] + L-carnitine [cytosol]. HMR 2727, encoded by SLC22A1 or SLC25A20 or SLC22A4.
- (7Z,10Z,13Z,16Z,19Z)-docosapentaenoyl-CoA + L-carnitine ⇌ (7Z,10Z,13Z,16Z,19Z)-docosapentaenoylcarnitine + CoA in the mitochondria. HMR_2729 (EC 2.3.1.7), encoded by CRAT or CPT2.
- docosahexaenoylcarnitine [mitochondria] + L-carnitine [cytosol] ⇌ docosahexaenoylcarnitine [cytosol] + L-carnitine [mitochondria]. HMR 2731, encoded by SLC22A1 or SLC25A20 or SLC22A4.
- (4Z,7Z,10Z,13Z,16Z,19Z)-docosahexaenoyl-CoA + L-carnitine ⇌ CoA + docosahexaenoylcarnitine in the mitochondria. HMR_2732 (EC 2.3.1.7), encoded by CRAT or CPT2.
- (11Z,14Z,17Z)-eicosatrienoylcarnitine [cytosol] + L-carnitine [mitochondria] ⇌ (11Z,14Z,17Z)-eicosatrienoylcarnitine [mitochondria] + L-carnitine [cytosol]. HMR 2734, encoded by SLC22A1 or SLC25A20 or SLC22A4.
- (11Z,14Z,17Z)-eicosatrienoyl-CoA + L-carnitine ⇌ (11Z,14Z,17Z)-eicosatrienoylcarnitine + CoA in the mitochondria. Carnitine O-Acetyltransferase (EC 2.3.1.7), encoded by CRAT or CPT2.
- 13,16,19-docosatrienoylcarnitine [cytosol] + L-carnitine [mitochondria] ⇌ 13,16,19-docosatrienoylcarnitine [mitochondria] + L-carnitine [cytosol]. HMR 2737, encoded by SLC22A1 or SLC25A20 or SLC22A4.
- 13,16,19-docosatrienoyl-CoA + L-carnitine ⇌ 13,16,19-docosatrienoylcarnitine + CoA in the mitochondria. Carnitine O-Acetyltransferase (EC 2.3.1.7), encoded by CRAT or CPT2.
- 10,13,16,19-docosatetraenoylcarnitine [cytosol] + L-carnitine [mitochondria] ⇌ 10,13,16,19-docosatetraenoylcarnitine [mitochondria] + L-carnitine [cytosol]. HMR 2740, encoded by SLC22A1 or SLC25A20 or SLC22A4.
- 10,13,16,19-docosatetraenoyl-CoA + L-carnitine ⇌ 10,13,16,19-docosatetraenoylcarnitine + CoA in the mitochondria. Carnitine O-Acetyltransferase (EC 2.3.1.7), encoded by CRAT or CPT2.
- L-carnitine [cytosol] + linoleic-carnitine [mitochondria] ⇌ L-carnitine [mitochondria] + linoleic-carnitine [cytosol]. HMR_2744, encoded by SLC22A1 or SLC25A20 or SLC22A4.
- gamma-linolenoylcarnitine [mitochondria] + L-carnitine [cytosol] ⇌ gamma-linolenoylcarnitine [cytosol] + L-carnitine [mitochondria]. HMR_2748, encoded by SLC22A1 or SLC25A20 or SLC22A4.
- CoA + gamma-linolenoylcarnitine ⇌ gamma-linolenoyl-CoA + L-carnitine in the mitochondria. HMR_2750 (EC 2.3.1.7), encoded by CRAT or CPT2.
- eicosatrienoylcarnitine [mitochondria] + L-carnitine [cytosol] ⇌ eicosatrienoylcarnitine [cytosol] + L-carnitine [mitochondria]. HMR 2753, encoded by SLC22A1 or SLC25A20 or SLC22A4.
- CoA + eicosatrienoylcarnitine ⇌ dihomo-gamma-linolenoyl-CoA + L-carnitine in the mitochondria. HMR_2754 (EC 2.3.1.7), encoded by CRAT or CPT2.
- arachidonyl-carnitine [mitochondria] + L-carnitine [cytosol] ⇌ arachidonyl-carnitine [cytosol] + L-carnitine [mitochondria]. HMR 2757, encoded by SLC22A1 or SLC25A20 or SLC22A4.
- arachidonyl-carnitine + CoA ⇌ arachidonyl-CoA + L-carnitine in the mitochondria. HMR_2758 (EC 2.3.1.7), encoded by CRAT or CPT2.
- L-carnitine [cytosol] + ocosatetraenoylcarnitine [mitochondria] ⇌ L-carnitine [mitochondria] + ocosatetraenoylcarnitine [cytosol]. HMR 2760, encoded by SLC22A1 or SLC25A20 or SLC22A4.
- (7Z,10Z,13Z,16Z)-docosatetraenoyl-CoA + L-carnitine ⇌ CoA + ocosatetraenoylcarnitine in the mitochondria. HMR_2761 (EC 2.3.1.7), encoded by CRAT or CPT2.
- (4Z,7Z,10Z,13Z,16Z)-docosapentaenoylcarnitine [cytosol] + L-carnitine [mitochondria] ⇌ (4Z,7Z,10Z,13Z,16Z)-docosapentaenoylcarnitine [mitochondria] + L-carnitine [cytosol]. HMR 2764, encoded by SLC22A1 or SLC25A20 or SLC22A4.
- (4Z,7Z,10Z,13Z,16Z)-docosapentaenoyl-CoA + L-carnitine ⇌ (4Z,7Z,10Z,13Z,16Z)-docosapentaenoylcarnitine + CoA in the mitochondria. HMR_2766 (EC 2.3.1.7), encoded by CRAT or CPT2.
- eicosadienoylcarnitine [mitochondria] + L-carnitine [cytosol] ⇌ eicosadienoylcarnitine [cytosol] + L-carnitine [mitochondria]. HMR 2769, encoded by SLC22A1 or SLC25A20 or SLC22A4.
- (11Z,14Z)-eicosadienoyl-CoA + L-carnitine ⇌ CoA + eicosadienoylcarnitine in the mitochondria. Carnitine O-Acetyltransferase (EC 2.3.1.7), encoded by CRAT or CPT2.
- (13Z,16Z)-docosadienoylcarnitine [cytosol] + L-carnitine [mitochondria] ⇌ (13Z,16Z)-docosadienoylcarnitine [mitochondria] + L-carnitine [cytosol]. HMR 2772, encoded by SLC22A1 or SLC25A20 or SLC22A4.
- (13Z,16Z)-docosadienoyl-CoA + L-carnitine ⇌ (13Z,16Z)-docosadienoylcarnitine + CoA + H+ in the mitochondria. Carnitine O-Acetyltransferase (EC 2.3.1.7), encoded by CRAT or CPT2.
- 10,13,16-docosatrienoylcarnitine [cytosol] + L-carnitine [mitochondria] ⇌ 10,13,16-docosatrienoylcarnitine [mitochondria] + L-carnitine [cytosol]. HMR 2775, encoded by SLC22A1 or SLC25A20 or SLC22A4.
- 10,13,16-docosatrienoyl-CoA + L-carnitine ⇌ 10,13,16-docosatrienoylcarnitine + CoA in the mitochondria. Carnitine O-Acetyltransferase (EC 2.3.1.7), encoded by CRAT or CPT2.
- 4(R),8-dimethyl-nonanoyl-CoA + L-carnitine ⇌ 4,8-dimethylnonanoylcarnitine + CoA in the mitochondria. HMR_3519, no gene assigned.
- CoA + linoleic-carnitine → L-carnitine + linoleoyl-CoA in the mitochondria. HMR_2745 (EC 2.3.1.7), encoded by CRAT or CPT2.

Subsystem: Carnitine shuttle (mitochondrial)